# Selenocompound metabolism - Vibrio cholerae O1 MJ-1236
KEGG pathway vcj00450
Organism: Vibrio cholerae O1 MJ-1236 (Prokaryotes > Bacteria > other Gammaproteobacteria > Vibrio)
Projected from a reference pathway through KEGG orthologs, so not all of it need apply to this organism.
Class: Metabolism > Metabolism of other amino acids

Reactions
  Selenate => Adenylyl selenate. ATP + Selenate <=> Diphosphate + Adenylyl selenate (R04929, EC 2.7.7.4). Catalysed by sulfate adenylyltransferase subunit 1: VCD_001804; sulfate adenylyltransferase subunit 2: VCD_001803.
  L-Selenocysteine => L-Selenocystathionine. O-Phosphorylhomoserine + L-Selenocysteine <=> L-Selenocystathionine + Orthophosphate (R04944, EC 2.5.1.48). Catalysed by cystathionine gamma-synthase: VCD_001685.
  L-Selenocystathionine => Selenohomocysteine. L-Selenocystathionine + H2O <=> Selenohomocysteine + Ammonia + Pyruvate (R04941, EC 4.4.1.13). Catalysed by cysteine-S-conjugate beta-lyase: VCD_002706.
  Selenohomocysteine => L-Selenomethionine. Selenohomocysteine + 5-Methyltetrahydropteroyltri-L-glutamate <=> L-Selenomethionine + Tetrahydropteroyltri-L-glutamate (R09365, EC 2.1.1.13, 2.1.1.14). Catalysed by 5-methyltetrahydrofolate--homocysteine methyltransferase: VCD_001233; 5-methyltetrahydropteroyltriglutamate--homocysteine methyltransferase: VCD_002674.
  L-Selenomethionine => Selenomethionyl-tRNA(Met). ATP + L-Selenomethionine + tRNA(Met) <=> AMP + Diphosphate + Selenomethionyl-tRNA(Met) (R04773, EC 6.1.1.10). Catalysed by methionyl-tRNA synthetase: VCD_003306.
  L-Selenocysteine => L-Selenocystathionine. O-Succinyl-L-homoserine + L-Selenocysteine <=> L-Selenocystathionine + Succinate (R04946, EC 2.5.1.48). Catalysed by cystathionine gamma-synthase: VCD_001685.
  Selenite => Hydrogen selenide. Hydrogen selenide + 3 NADP+ + 3 H2O <=> Selenite + 3 NADPH + 5 H+ (R03596, EC 1.8.1.9). Catalysed by thioredoxin reductase (NADPH): VCD_003161.
  Methylselenic acid => Methaneselenol. 2 NADPH + 2 H+ + Methylselenic acid <=> 2 NADP+ + 2 H2O + Methaneselenol (R09372, EC 1.8.1.9). Catalysed by thioredoxin reductase (NADPH): VCD_003161.
